One subsystem of 2047.689 (emmamglass/Bacterial_Pathogens_GENRE_Database), a genome-scale metabolic model of Rothia dentocariosa: 16 reactions and 18 genes.
The model file names no subsystems; reactions are grouped by the subsystem or pathway that their identifiers have in BiGG, VMH, KEGG or MetaCyc, so a group may be only a fragment of its pathway.
The model names genes by KEGG entries, such as rdn:HMPREF0733_11647. These are probably homologs, not this organism's own genes.

- 2 H2O + NADP + 1-Pyrroline-5-carboxylate ⇌ NADPH + L-Glutamate + H+ in the cytosol. (S)-1-Pyrroline-5-Carboxylate:Nadp+ Oxidoreductase (EC 1.5.1.12), encoded by rdn:HMPREF0733_11647.
- L-Aspartate + 2-Oxoglutarate ⇌ Oxaloacetate + L-Glutamate in the cytosol. 2-oxoglutarate-glutamate aminotransferase (EC 2.6.1.1), encoded by rdn:HMPREF0733_10350.
- ATP + NH3 + L-Glutamate → ADP + Phosphate + L-Glutamine + H+ in the cytosol. Glutamate-Ammonia Ligase (EC 6.3.1.2), encoded by rdn:HMPREF0733_10013 or rdn:HMPREF0733_11691.
- H2O + L-Glutamine → NH3 + L-Glutamate in the cytosol. GLUN (EC 3.5.1.2, 3.5.1.38, 6.3.5.4), encoded by rdn:HMPREF0733_11989 or haxi:HAALTHF_04080n or rdn:HMPREF0733_11990 or fsy:FsymDg_3316 or rdn:HMPREF0733_12062.
- 2-Oxoglutarate + L-Alanine ⇌ Pyruvate + L-Glutamate in the cytosol. ALT (EC 2.6.1.2), encoded by rdn:HMPREF0733_10204.
- 2-Oxoglutarate + GABA ⇌ L-Glutamate + 4-Oxobutanoate in the cytosol. Gaba Transaminase (EC 2.6.1.19), encoded by rdn:HMPREF0733_11936.
- NADP + 2 L-Glutamate ⇌ NADPH + 2-Oxoglutarate + L-Glutamine + H+ in the cytosol. GOGAT (EC 1.4.1.13), encoded by rbi:RB2501_09355.
- H2O + NADP + L-Glutamate ⇌ NADPH + NH3 + 2-Oxoglutarate + H+ in the cytosol. Glutamate Dehydrogenase 2 (EC 1.4.1.3, 1.4.1.4), encoded by rbi:RB2501_09355.
- H2O + NAD + L-Glutamate ⇌ NADH + NH3 + 2-Oxoglutarate + H+ in the cytosol. L-Glutamate:NAD+ oxidoreductase (deaminating) (EC 1.4.1.2, 1.4.1.3, 1.4.1.4), encoded by rdn:HMPREF0733_10828.
- L-Glutamine + D-fructose-6-phosphate ⇌ D-Glucosamine phosphate + L-Glutamate in the cytosol. Glucosamine--Fructose-6-Phosphate Aminotransferase (Isomerizing) (EC 2.6.1.16), encoded by rdn:HMPREF0733_10263.
- 2 H2O + NAD + 1-Pyrroline-5-carboxylate ⇌ NADH + L-Glutamate + H+ in the cytosol. 1-Pyrroline-5-Carboxylate Dehydrogenase (EC 1.5.1.12), encoded by rdn:HMPREF0733_11647.
- H2O + ATP + L-Aspartate + L-Glutamine → PPi + AMP + L-Glutamate + 2 H+ + L-Asparagine in the cytosol. L-aspartate:L-glutamine amido-ligase (AMP-forming) (EC 6.3.5.4), no gene assigned.
- L-Asparagine + H2O → NH3 + L-Aspartate in the cytosol. ASNN (EC 3.5.1.1, 3.5.1.38), encoded by rdn:HMPREF0733_10680 or syj:D082_33710.
- L-Aspartate ⇌ D-Aspartate in the cytosol. Aspartate Racemase (EC 5.1.1.13), encoded by raj:RA11412_2492.
- 4-Oxobutanoate + H2O + NADP ⇌ NADPH + Succinate + 2 H+ in the cytosol. Succinate-Semialdehyde Dehydrogenase (Nad(P)+) (EC 1.2.1.16, 1.2.1.79), encoded by rdn:HMPREF0733_11938.
- H2O + NAD + 4-Oxobutanoate ⇌ NADH + Succinate + 2 H+ in the cytosol. Succinate-semialdehyde dehydrogenase (EC 1.2.1.16, 1.2.1.24), encoded by rdn:HMPREF0733_11938.

Genes: rdn:HMPREF0733_10350, rdn:HMPREF0733_11989, haxi:HAALTHF_04080n, rdn:HMPREF0733_11990, fsy:FsymDg_3316, rdn:HMPREF0733_12062, rdn:HMPREF0733_10680, syj:D082_33710, rdn:HMPREF0733_11938, rdn:HMPREF0733_10013, rdn:HMPREF0733_11691, rdn:HMPREF0733_10204, rdn:HMPREF0733_11936, raj:RA11412_2492, rbi:RB2501_09355, rdn:HMPREF0733_10263, rdn:HMPREF0733_10828, rdn:HMPREF0733_11647

Subsystem: Alanine, aspartate and glutamate metabolism